Phenylalanine metabolism in Pseudomonas stutzeri ATCC 14405 CCUG 16156
Subsystem of AGORA2 Pseudomonas stutzeri ATCC 14405 CCUG 16156, a genome-scale metabolic model of Pseudomonas stutzeri ATCC 14405 CCUG 16156, version 2.01. It holds 14 reactions and 23 genes.
Reactions are grouped by the subsystem they have in other AGORA2 strains.

1. 3-deoxy-D-arabino-heptulosonate 7-phosphate synthetase, EC 4.1.2.15
   D-Erythrose 4-phosphate + Water + Phosphoenolpyruvate → 2-Dehydro-3-deoxy-D-arabino-heptonate 7-phosphate + hydrogenphosphate  (cytoplasm)
   Genes: (PSTZOBELL_RS15975 or PSTZOBELL_RS13730) and PSTZOBELL_RS02480 and unknown gene

2. 3-dehydroquinate synthase, EC 4.2.3.4
   2-Dehydro-3-deoxy-D-arabino-heptonate 7-phosphate → 3-Dehydroquinate + hydrogenphosphate  (cytoplasm)
   Genes: PSTZOBELL_RS12180

3. 3-dehydroquinate dehydratase, irreversible, EC 4.2.1.10
   3-Dehydroquinate → 3-Dehydroshikimate + Water  (cytoplasm)
   Genes: PSTZOBELL_RS00840

4. shikimate dehydrogenase, EC 1.1.1.25
   3-Dehydroshikimate + proton + Nicotinamide adenine dinucleotide phosphate - reduced ⇌ Nicotinamide adenine dinucleotide phosphate + Shikimate  (cytoplasm)
   Genes: PSTZOBELL_RS07525

5. shikimate kinase, EC 2.7.1.71
   ATP + Shikimate → ADP + proton + Shikimate 5-phosphate  (cytoplasm)
   Genes: 32042.3.2434_1.peg

6. 3-phosphoshikimate 1-carboxyvinyltransferase, EC 2.5.1.19
   Phosphoenolpyruvate + Shikimate 5-phosphate ⇌ 5-O-(1-Carboxyvinyl)-3-phosphoshikimate + hydrogenphosphate  (cytoplasm)
   Genes: 32042.3.1711_23.peg

7. chorismate synthase, EC 4.2.3.5
   5-O-(1-Carboxyvinyl)-3-phosphoshikimate → chorismate + hydrogenphosphate  (cytoplasm)
   Genes: 32042.3.591_9.peg

8. chorismate mutase, EC 5.4.99.5
   chorismate → Prephenate  (cytoplasm)
   Genes: 32042.3.1709_10_13.peg

9. L-arogenate:2-oxoglutarate aminotransferase, EC 2.6.1.57
   L-Arogenate + Oxaloacetate ⇌ L-aspartate + Prephenate  (cytoplasm)
   Genes: 32042.3.1710_17.peg or 32042.3.1715_21.peg or 32042.3.207_21.peg or 32042.3.2078_21.peg or 32042.3.2666_21.peg or 32042.3.2840_21.peg or 32042.3.3429_21.peg or 32042.3.3441_16.peg or 32042.3.451_21.peg or 32042.3.893_20.peg

10. prephenate dehydratase, EC 4.2.1.51
   proton + Prephenate → Carbon dioxide + Water + keto-phenylpyruvate  (cytoplasm)
   Genes: 32042.3.1709_10_13.peg

11. Phenylalanine Transaminase, EC 2.6.1.1, 2.6.1.42, 2.6.1.5, 2.6.1.57, 2.6.1.58, 2.6.1.9
   2-Oxoglutarate + L-phenylalanine ⇌ L-glutamate + keto-phenylpyruvate  (cytoplasm)
   Genes: 32042.3.1710_17.peg or 32042.3.1715_21.peg or 32042.3.207_21.peg or 32042.3.2078_21.peg or 32042.3.2666_21.peg or 32042.3.2840_21.peg or 32042.3.3429_21.peg or 32042.3.3441_16.peg or 32042.3.451_21.peg or 32042.3.893_20.peg

12. Phenylpyruvate:Oxygen Oxidoreductase (Hydroxylating, Decarboxylating), EC 1.13.11.27
   O2 + keto-phenylpyruvate → 2-Hydroxyphenylacetate + Carbon dioxide  (cytoplasm)
   Genes: PSTZOBELL_RS14145 or PSTZOBELL_RS05860

13. L-Phenylalanine,tetrahydrobiopterin:oxygen oxidoreductase, EC 1.14.16.1
   O2 + L-phenylalanine + 5,6,7,8-tetrahydrobiopterin → 6,7-dihydrobiopterin + Water + L-tyrosine  (cytoplasm)
   Genes: PSTZOBELL_RS01085

14. L-Phenylalanine, Tetrahydrobiopterin:Oxygen Oxidoreductase (4-Hydroxylating)
   O2 + L-phenylalanine + 5,6,7,8-tetrahydrobiopterin → 4a-hydroxytetrahydrobiopterin + L-tyrosine  (cytoplasm)
   Genes: PSTZOBELL_RS01085